Reactions with no subsystem in Megasphaera sp. ASD88 & An286 & AJH120 (metagenomic species pangenome msp_0700) (part 2 of 3)
Subsystem of Gut microbiome atlas model msp_0700, a genome-scale metabolic model of Megasphaera sp. ASD88 & An286 & AJH120 (metagenomic species pangenome msp_0700). It holds 460 reactions.

reaction | equation | compartment | EC | gene rule | PMID
rxn02043: ITP:D-hexose 6-phosphotransferase | ITP + D-Hexose <=> IDP + D-Hexose 6-phosphate | cytosol | 2.7.1.1 | - | -
rxn08067: adentylate kinase (ITP) | AMP + ITP <=> ADP + IDP | cytosol | 2.7.4.3 | - | -
rxn00635: ITP:D-hexose 6-phosphotransferase | ITP + D-Fructose => D-fructose-6-phosphate + IDP | cytosol | 2.7.1.1 | - | -
rxn00976: ITP:D-hexose 6-phosphotransferase | ITP + D-Mannose => IDP + D-mannose-6-phosphate | cytosol | 2.7.1.1 | - | -
rxn01348: ITP:Sedoheptulose 7-phosphate 1-phosphotransferase | ITP + Sedoheptulose7-phosphate => IDP + Sedoheptulose 1,7-bisphosphate | cytosol | 2.7.1.11 | - | -
rxn01442: ITP:D-hexose 6-phosphotransferase | ITP + GLUM => IDP + D-Glucosamine phosphate | cytosol | 2.7.1.1 | - | -
rxn02059: ITP:D-hexose 6-phosphotransferase | ITP + Sorbitol => IDP + Sorbitol 6-phosphate | cytosol | 2.7.1.1 | - | -
rxn01347: UTP:Sedoheptulose 7-phosphate 1-phosphotransferase | UTP + Sedoheptulose7-phosphate => UDP + Sedoheptulose 1,7-bisphosphate | cytosol | 2.7.1.11 | - | -
rxn09486: UDP-N-acetylglucosamine diphosphorylase | UTP + N-Acetyl-D-glucosamine1-phosphate <=> PPi + UDP-N-acetyl-D-galactosamine | cytosol | 2.7.7.23 | - | -
rxn09340: UDP-N-acetyl-D-galactosamine pyrophosphohydrolase (periplasm) | H2O + UDP-N-acetyl-D-galactosamine => UMP + N-Acetyl-D-galactosamine 1-phosphate | cytosol | 3.6.1.45 | - | -
rxn03902: UDPMurAc(oyl-L-Ala-D-gamma-Glu-L-Lys-D-Ala-D-Ala):undecaprenyl- | Undecaprenylphosphate + UDP-N-acetylmuramoyl-L-alanyl-D-glutamyl-L-lysyl-D-alanyl-D-alanine <=> UMP + N-acetylmuramoyl-L-alanyl-D-glutamyl-L-lysyl-D-alanyl-D-alanine-diphosphoundecaprenol | cytosol | 2.7.8.13 | - | -
rxn03405: UDP-N-acetylglucosamine-N-acetylmuramyl-(pentapeptide)pyrophosphoryl-undecaprenol N-acetylglucosamine transferase | UDP-N-acetylglucosamine + N-acetylmuramoyl-L-alanyl-D-glutamyl-L-lysyl-D-alanyl-D-alanine-diphosphoundecaprenol <=> UDP + Undecaprenyl-diphospho-N-acetylmuramoyl-(N-acetylglucosamine)-L-alanyl-D-glutamyl-L-lysyl-D-alanyl-D-alanine | cytosol | 2.4.1.227 | - | -
rxn03406: Undecaprenyl-diphospho-N-acetylmuramoyl-(N-acetylglucosamine)- | ATP + NH3 + Undecaprenyl-diphospho-N-acetylmuramoyl-(N-acetylglucosamine)-L-alanyl-D-glutamyl-L-lysyl-D-alanyl-D-alanine => ADP + Phosphate + H+ + Undecaprenyl-diphospho-N-acetylmuramoyl-(N-acetylglucosamine)-L-alanyl-D-glutaminyl-L-lysyl-D-alanyl-D-alanine | cytosol | 6.3.1.2 | - | -
rxn08035: N-acetyl-D-galactosamine 1-phosphatase (periplasm) | H2O + N-Acetyl-D-galactosamine 1-phosphate => Phosphate + H+ + N-Acetyl-D-chondrosamine | cytosol | 3.1.3.10 | - | -
rxn09614: mevalonate kinase (utp) | UTP + Mevalonic acid => UDP + 5-phosphomevalonate | cytosol | 2.7.1.36 | - | -
rxn01346: CTP:Sedoheptulose 7-phosphate 1-phosphotransferase | CTP + Sedoheptulose7-phosphate => CDP + Sedoheptulose 1,7-bisphosphate | cytosol | 2.7.1.11 | - | -
rxn09237: ribonucleoside-triphosphate reductase (CTP) (flavodoxin) | CTP + flavodoxin (reduced) <=> H2O + dCTP + flavodoxin (oxidized) | cytosol | - | - | -
rxn08519: flavodoxin reductase (NADPH) | NADPH + H+ + flavodoxin (oxidized) <=> NADP + flavodoxin (reduced) | cytosol | 1.18.1.2 | - | -
rxn09235: ribonucleoside-triphosphate reductase (ATP) (flavodoxin) | ATP + flavodoxin (reduced) <=> H2O + dATP + flavodoxin (oxidized) | cytosol | - | - | -
rxn90003 | H+ + dATP + 3-Phosphoglycerate <=> dADP + 1,3-Bisphospho-D-glycerate | cytosol | 2.7.2.3 | - | -
rxn90002 | H+ + 3-Phosphoglycerate + dGTP <=> 1,3-Bisphospho-D-glycerate + dGDP | cytosol | 2.7.2.3 | - | -
rxn10003: phosphopantothenate-cysteine ligase | CTP + L-Cysteine + 4-phosphopantothenate => Phosphate + H+ + CDP + (R)-4'-Phosphopantothenoyl-L-cysteine | cytosol | 6.3.2.5 | - | -
rxn03194: (S)-2-Aceto-2-hydroxybutanoate pyruvate-lyase (carboxylating) | 2-Oxobutyrate + 2-Hydroxyethyl-ThPP => TPP + 2-Aceto-2-hydroxybutanoate | cytosol | 2.2.1.6 | - | -
rxn04676: D-xylulose-5-phosphate:thiamin diphosphate | TPP + D-Xylulose5-phosphate <=> Glyceraldehyde3-phosphate + 2-(1,2-Dihydroxyethyl)-TPP | cytosol | 2.2.1.1, 2.2.1.3 | - | -
rxn04678: D-Sedoheptulose-7-phosphate:thiamin diphosphate | TPP + Sedoheptulose7-phosphate <=> ribose-5-phosphate + 2-(1,2-Dihydroxyethyl)-TPP | cytosol | 2.2.1.1 | - | -
rxn00955: S-(5-deoxy-D-ribos-5-yl)-L-homocysteine homocysteine-lyase | H2O + S-Ribosylhomocysteine => D-Ribose + Homocysteine | cytosol | 4.4.1.21 | - | -
rxn01683: N-D-ribosylpurine ribohydrolase | H2O + Nebularine <=> D-Ribose + Purine | cytosol | 3.2.2.1 | - | -
rxn01684: Purine nucleoside:orthophosphate ribosyltransferase | Phosphate + H+ + Nebularine <=> Purine + Ribose 1-phosphate | cytosol | 2.4.2.1 | - | -
rxn01650: Pyrimidine-nucleoside:orthophosphate alpha-D-ribosyltransferase | Phosphate + N-D-Ribosylpyrimidine <=> Pyrimidine + Ribose 1-phosphate | cytosol | 2.4.2.2 | - | -
rxn00973: citrate hydro-lyase | Citrate <=> Isocitrate | cytosol | 4.2.1.3 | - | -
rxn01049: ATP:cellobiose 6-phosphotransferase | ATP + CELB => ADP + cellobiose 6-phoshate | cytosol | 2.7.1.85 | - | -
rxn01228: Lactose 6-phosphate galactohydrolase | H2O + Lactose-6-phosphate => Phosphate + H+ + LACT | cytosol | 3.2.1.23 | - | -
rxn00816: Lactose galactohydrolase | H2O + LACT => D-Glucose + Galactose | cytosol | 3.2.1.108, 3.2.1.23 | - | -
rxn00223: xylose isomerase | D-Glucose <=> D-Fructose | cytosol | 5.3.1.5 | - | -
rxn00547: ATP:D-fructose 6-phosphotransferase | ATP + D-Fructose => ADP + D-fructose-6-phosphate | cytosol | 2.7.1.1, 2.7.1.4 | - | -
rxn08129: Amylomaltase (maltohexaose) | Maltose + Maltohexaose <=> D-Glucose + Maltoheptaose | cytosol | 2.4.1.25 | - | -
rxn09502: Glucokinase | ATP + D-Glucose => ADP + beta-D-Glucose 6-phosphate | cytosol | 2.7.1.2 | - | -
rxn09978: beta-glucosidase (methyl-alpha-D-glucoside) | H2O + alpha-Methyl-D-glucoside <=> D-Glucose + Methanol | cytosol | 3.2.1.21 | - | -
rxn09979: beta-glucosidase | H2O + beta-Methylglucoside <=> D-Glucose + Methanol | cytosol | 3.2.1.21 | - | -
rxn06196: Protein-L-glutamate-O4-methyl-ester acylhydrolase | H2O + Protein glutamate methyl ester <=> H+ + Methanol + Protein glutamate | cytosol | 3.1.1.61 | - | -
rxn06195: S-Adenosyl-L-methionine:protein-L-glutamate O-methyltransferase | S-Adenosyl-L-methionine + Protein glutamate => S-Adenosyl-homocysteine + Protein glutamate methyl ester | cytosol | 2.1.1.80 | - | -
rxn08582: aldose-1-epimerase | beta D-Galactose <=> Galactose | cytosol | 5.1.3.3 | - | -
rxn01237: butanoate:NAD+ delta2-oxidoreductase | NADH + H+ + 2-Butenoate => NAD + Butyrate | cytosol | 1.3.1.31 | - | -
rxn01241: Dihydrolipoamide:NAD+ oxidoreductase | NAD + Dihydrolipoamide <=> NADH + H+ + Lipoamide | cytosol | 1.8.1.4 | - | -
rxn01259: Isomaltose 6-alpha-D-glucanohydrolase | H2O + Brachiose => 2 D-Glucose | cytosol | 3.2.1.10 | - | -
rxn01480: 3-Hydroxy-2-methylpropanoate:NAD+ oxidoreductase | NADH + H+ + 3-Oxo-2-methylpropanoate => NAD + 3-Hydroxyisobutyrate | cytosol | 1.1.1.31, 1.1.1.35 | - | -
rxn01503: succinyl-CoA:3-hydroxy-3-methylglutarate CoA-transferase | Succinyl-CoA + Meglutol <=> Succinate + HMG-CoA | cytosol | 2.8.3.13 | - | -
rxn01562: Pyrimidine-5'-nucleotide phosphoribo(deoxyribo)hydrolase | H2O + Pyrimidine 5'-nucleotide => 3 H+ + ribose-5-phosphate + Pyrimidine | cytosol | 3.2.2.10 | - | -
rxn01594: ATP:streptomycin 3''-adenylyltransferase | ATP + Streptomycin => PPi + 3''-Adenylylstreptomycin | cytosol | 2.7.7.47 | - | -
rxn01901: 5alpha-cholestan-3-one:NADP+ delta7-oxidoreductase | NADPH + H+ + Cholestenone => NADP + 5alpha-Cholestan-3-one | cytosol | 1.3.1.22 | - | -
rxn02042: ATP:D-hexose 6-phosphotransferase | ATP + D-Hexose => ADP + D-Hexose 6-phosphate | cytosol | 2.7.1.1 | - | -
rxn02057: ATP:D-hexose 6-phosphotransferase | ATP + Sorbitol => ADP + Sorbitol 6-phosphate | cytosol | 2.7.1.1 | - | -
rxn02106: 2-Propyn-1-al:NAD+ oxidoreductase | H2O + NAD + 2-Propyn-1-al => NADH + 2 H+ + Propynoate | cytosol | 1.2.1.3 | - | -
rxn02138: dTDPglucose 4-epimerase | dTDPglucose <=> dTDP-galactose | cytosol | 5.1.3.2 | - | -
rxn02187: 2-Acetolactate methylmutase | 2-Oxo-3-hydroxyisovalerate => ALCTT | cytosol | 5.4.99.3, 1.1.1.86 | - | -
rxn02195: 3'-Ribonucleotide phosphohydrolase | H2O + 3'-Ribonucleotide => Phosphate + H+ + Ribonucleoside | cytosol | 3.1.3.6 | - | -
rxn02454: Nucleoside-2',3'-cyclic-phosphate 3'-nucleotidohydrolase | H2O + 2',3'-Cyclic nucleotide => Nucleoside 3'-phosphate | cytosol | 3.1.4.16 | - | -
rxn02570: Hydrogen selenide:NADP+ oxidoreductase | 4 NADPH + 2 H+ + Selenite => 3 H2O + 4 NADP + Selenide | cytosol | 1.8.1.2 | - | -
rxn02581: Galactosylglycerol galactohydrolase | H2O + Galactosylglycerol => Glycerol + Galactose | cytosol | 3.2.1.23 | - | -
rxn02632: (S,S)-Butane-2,3-diol:NAD+ oxidoreductase | NAD + (S,S)-2,3-Butanediol <=> NADH + H+ + (S)-Acetoin | cytosol | 1.1.1.76 | - | -
rxn02822: Digalactosylceramide galactohydrolase | H2O + Digalactosylceramide => Galactose + Cerebroside | cytosol | 3.2.1.22 | - | -
rxn02875: N-Acetylmuramoyl-Ala amidohydrolase | H2O + N-Acetylmuramoyl-Ala <=> L-Alanine + N-Acetyl-D-muramoate | cytosol | 3.5.1.28 | - | -
rxn09521: g-glutamyltransferase | L-Alanine + GSH <=> Cys-Gly + 5-L-Glutamyl-L-alanine | cytosol | 2.3.2.2 | - | -
rxn14346: N-Acetylmuramoyl-Ala amidohydrolase | H2O + N-Acetylmuramoyl-Ala <=> L-Alanine + N-Acetylmuramate | cytosol | 3.5.1.28 | - | -
rxn02922: Trihexosylceramide N-acetylhexosaminohydrolase | H2O + Globoside => N-Acetyl-D-chondrosamine + Trihexosylceramide | cytosol | 3.2.1.52 | - | -
rxn02990: (S)-4-Amino-5-oxopentanoate:NADP+ 5-oxidoreductase | NADP + Phosphate + L-Glutamate1-semialdehyde <=> NADPH + L-Glutamyl 1-phosphate | cytosol | 1.2.1.41 | - | -
rxn03008: Androstan-3alpha,17beta-diol:NAD+ oxidoreductase | NADH + H+ + Androstanolone => NAD + Androstan-3alpha,17beta-diol | cytosol | 1.1.1.53 | - | -
rxn03036: Glycoprotein-N-acetyl-D-glucosaminyl-phospho-D-mannose | H2O + Glycoprotein N-acetyl-D-glucosaminyl-phospho-D-mannose => N-Acetyl-D-glucosamine + Glycoprotein phospho-D-mannose | cytosol | 3.1.4.45 | - | -
rxn03094: Glycodeoxycholate amidohydrolase | H2O + Glycodeoxycholate <=> Glycine + Deoxycholate | cytosol | 3.5.1.24 | - | -
rxn09631: thiazole phosphate synthesis (xylulose 5-phosphate), yeast-specific | Glycine + H+ + L-Cysteine + D-Xylulose5-phosphate + O-Acetyl-L-homoserine => 3 H2O + CO2 + NH3 + Pyruvate + Acetate + GABA + 4-Methyl-5--2-phosphoethyl-thiazole | cytosol | - | - | -
rxn03095: Taurodeoxycholate amidohydrolase | H2O + Taurodeoxycholate <=> Taurine + Deoxycholate | cytosol | 3.5.1.24 | - | -
rxn03102: 1-(1-Alkenyl)-sn-glycero-3-phosphocholine acylhydrolase | H2O + 1-Alkenylglycerophosphocholine => H+ + Glycerophosphocholine + Alkenate | cytosol | 3.1.1.5 | - | -
rxn03123: UDPgalactose:beta-D-galactosyl-1,4-N-acetyl-D-glucosamine | UDP-galactose + N-Acetyllactosamine <=> UDP + alpha-D-Galactosyl-1,3-beta-D-galactosyl-1,4-N-acetyl-D-glucosamine | cytosol | 2.4.1.87 | - | -
rxn03129 | FADH2 + 3alpha,7alpha-Dihydroxy-5beta-cholest-24-enoyl-CoA => FAD + 3alpha,7alpha-Dihydroxy-5beta-cholestanoyl-CoA | cytosol | 1.3.99.- | - | -
rxn03148 | FADH2 + 3alpha,7alpha,12alpha-Trihydroxy-5beta-cholest-24-enoyl-CoA => FAD + 3alpha,7alpha,12alpha-Trihydroxy-5beta-cholestanoyl-CoA | cytosol | 1.3.99.- | - | -
rxn03158: UDPgalactose:beta-D-galactosyl-beta-1,4-N-acetyl-D-glucosaminyl- | UDP-galactose + beta-D-Galactosyl-beta-1,4-N-acetyl-D-glucosaminylglycopeptide <=> UDP + alpha-D-Galactosyl-1,3-D-galactosylbeta-1,4-N-acetyglucosaminyl- glycopeptide | cytosol | 2.4.1.87 | - | -
rxn03264: ATP:L-methione S-adenosyltransferase | H2O + ATP + Selenomethionine <=> Phosphate + PPi + Se-Adenosylselenomethionine | cytosol | 2.5.1.6 | - | -
rxn03282 | NAD + 5beta-Cholestane-3alpha,7alpha,26-triol <=> NADH + H+ + 3alpha,7alpha-Dihydroxy-5beta-cholestan-26-al | cytosol | 1.1.1.1 | - | -
rxn03106: 3alpha,7alpha-Dihydroxy-5beta-cholestan-26-al:NAD+ oxidoreductase | H2O + NAD + 3alpha,7alpha-Dihydroxy-5beta-cholestan-26-al => NADH + 2 H+ + 3alpha,7alpha-Dihydroxy-5beta-cholestanate | cytosol | 1.2.1.3 | - | -
rxn03374: Selenocystathionine Lysteine-lyase (deaminating) | H2O + Selenocystathionine <=> NH3 + 2-Oxobutyrate + Selenocysteine | cytosol | 4.4.1.1 | - | -
rxn03378: Se-Adenosylselenohomocysteine hydrolase | H2O + Se-Adenosylselenohomocysteine <=> Adenosine + Selenohomocysteine | cytosol | 3.3.1.1 | - | -
rxn03409: Undecaprenyl-diphospho-N-acetylmuramoyl-(N-acetylglucosamine)- | ATP + NH3 + Undecaprenyl-diphospho-N-acetylmuramoyl--N-acetylglucosamine-L-ala-D-glu-meso-2-6-diaminopimeloyl-D-ala-D-ala => ADP + Phosphate + H+ + Undecaprenyl-diphospho-N-acetylmuramoyl-(N-acetylglucosamine)-L-alanyl-D-glutaminyl-meso-2,6-diaminopimeloyl-D-alanyl-D-alanine | cytosol | 6.3.1.2 | - | -
rxn03462: Gal-beta1->3GalNAc-beta1->4Gal-beta1->4Glc-beta1->1'Cer | H2O + GA1 => Galactose + GA2 | cytosol | 3.2.1.23 | - | -
rxn02495: beta-D-Galactosyl-1,4-beta-D-glucosylceramide | H2O + GA2 => N-Acetyl-D-chondrosamine + LacCer | cytosol | 3.2.1.52 | - | -
rxn03465: Acylneuraminyl hydrolase | H2O + GQ1 => Neu5Ac + GT1b | cytosol | 3.2.1.18 | - | -
rxn03467 | H2O + GT1b => Neu5Ac + GD1b | cytosol | 3.2.1.18 | - | -
rxn03548 | trans-3-Chloro-2-propene-1-ol => 2 H+ + 3-Chloroallyl aldehyde | cytosol | 1.1.1.1 | - | -
rxn03553: ADPglucose:sn-glycerol-3-phosphate 2-beta-D-glucosyltransferase | H2O + 3-Chloroallyl aldehyde => 3 H+ + cis-3-Chloroacrylic acid | cytosol | 1.2.1.3 | - | -
rxn03549 | cis-3-Chloro-2-propene-1-ol => 2 H+ + 3-Chloroallyl aldehyde | cytosol | 1.1.1.1 | - | -
rxn03891: trans-hexaprenyltranstransferase | Isopentenyldiphosphate + all-trans-Hexaprenyl diphosphate => PPi + all-trans-Heptaprenyl diphosphate | cytosol | 2.5.1.30 | - | -
rxn03964: (R)-2-Hydroxyacid:NADP+ oxidoreductase | NADP + (S)-3-Sulfolactate <=> NADPH + H+ + 3-Sulfopyruvate | cytosol | 1.1.1.272 | - | -
rxn05030: di-trans,poly-cis-decaprenyl-diphosphate:isopentenyl-diphosphate | Isopentenyldiphosphate + all trans Decaprenyl diphosphate => PPi + Bactoprenyl diphosphate | cytosol | 2.5.1.31 | - | -
rxn08958: murein polymerizing transglycosylase 2 (three linked units) | Undecaprenyl-diphospho-N-acetylmuramoyl--N-acetylglucosamine-L-ala-D-glu-meso-2-6-diaminopimeloyl-D-ala-D-ala + two linked disacharide pentapeptide murein units (uncrosslinked, middle of chain) <=> Bactoprenyl diphosphate + three linked disacharide pentapeptide murein units (uncrosslinked, middle of chain) | cytosol | - | - | -
rxn08889: murein crosslinking transpeptidase 1A:(A2pm->D-ala) (periplasm) | three linked disacharide pentapeptide murein units (uncrosslinked, middle of chain) <=> 2 D-Alanine + three disacharide linked murein units (pentapeptide crosslinked tetrapeptide (A2pm->D-ala) tetrapeptide corsslinked tetrapeptide (A2pm->D-ala)) (middle of chain) | cytosol | - | - | -
rxn08890: murein D,D-carboxypeptidase (murein5px4p) (periplasm) | H2O + two disacharide linked murein units, pentapeptide crosslinked tetrapeptide (A2pm->D-ala) (middle of chain) <=> D-Alanine + two disacharide linked murein units, tetrapeptide corsslinked tetrapeptide (A2pm->D-ala) (middle of chain) | cytosol | 3.4.16.4 | - | -
rxn08891: murein D,D-carboxypeptidase (murein5px4px4p) (periplasm) | H2O + three disacharide linked murein units (pentapeptide crosslinked tetrapeptide (A2pm->D-ala) tetrapeptide corsslinked tetrapeptide (A2pm->D-ala)) (middle of chain) <=> D-Alanine + three disacharide linked murein units (tetrapeptide crosslinked tetrapeptide (A2pm->D-ala) & tetrapeptide corsslinked tetrapeptide (A2pm->D-ala)) (middle of chain) | cytosol | 3.4.16.4 | - | -
rxn08892: murein D,D-carboxypeptidase (murein5p5p) (periplasm) | H2O + two linked disacharide pentapeptide murein units (uncrosslinked, middle of chain) <=> D-Alanine + two linked disacharide pentapeptide and tetrapeptide murein units (uncrosslinked, middle of chain) | cytosol | 3.4.16.4 | - | -
rxn08893: murein D,D-carboxypeptidase (murein5p4p) (periplasm) | H2O + two linked disacharide pentapeptide and tetrapeptide murein units (uncrosslinked, middle of chain) <=> D-Alanine + two linked disacharide tetrapeptide murein units (uncrosslinked, middle of chain) | cytosol | 3.4.16.4 | - | -
rxn08894: murein D,D-carboxypeptidase (murein5p3p) (periplasm) | H2O + two linked disacharide pentapeptide and tripeptide murein units (uncrosslinked, middle of chain) <=> D-Alanine + two linked disacharide tetrapeptide and tripeptide murein units (uncrosslinked, middle of chain) | cytosol | 3.4.16.4 | - | -
rxn08927: murein L,D-carboxypeptidase (murein4p4p) (periplasm) | H2O + two linked disacharide tetrapeptide murein units (uncrosslinked, middle of chain) <=> D-Alanine + two linked disacharide tetrapeptide and tripeptide murein units (uncrosslinked, middle of chain) | cytosol | 3.4.17.13 | - | -
rxn08929: murein L,D-carboxypeptidase (murein4p3p) (periplasm) | H2O + two linked disacharide tetrapeptide and tripeptide murein units (uncrosslinked, middle of chain) <=> D-Alanine + two linked disacharide tripeptide murein units (uncrosslinked, middle of chain) | cytosol | 3.4.17.13 | - | -
rxn08897: murein D,D-endopeptidase (murein5px4p) (periplasm) | H2O + two disacharide linked murein units, pentapeptide crosslinked tetrapeptide (A2pm->D-ala) (middle of chain) <=> two linked disacharide pentapeptide and tetrapeptide murein units (uncrosslinked, middle of chain) | cytosol | - | - | -
rxn05050: 5'-ribonucleotide phosphohydrolase | H2O + 5'-Ribonucleotide => Phosphate + H+ + Ribonucleoside | cytosol | 3.1.3.5 | - | -
rxn05247: FACOAL140(ISO) | ATP + CoA + H+ + fa1 => PPi + AMP + fa1coa | cytosol | 6.2.1.3 | - | -
rxn05248: FACOAL150(anteiso) | ATP + CoA + H+ + fa4 => PPi + AMP + fa4coa | cytosol | 6.2.1.3 | - | -
rxn05249: FACOAL150(ISO) | ATP + CoA + H+ + fa3 => PPi + AMP + fa3coa | cytosol | 6.2.1.3 | - | -
rxn05250: FACOAL160(ISO) | ATP + CoA + H+ + fa6 => PPi + AMP + fa6coa | cytosol | 6.2.1.3 | - | -
rxn05251: FACOAL170(anteiso) | ATP + CoA + H+ + fa12 => PPi + AMP + fa12coa | cytosol | 6.2.1.3 | - | -
rxn05252: FACOAL170(ISO) | ATP + CoA + H+ + fa11 => PPi + AMP + fa11coa | cytosol | 6.2.1.3 | - | -
rxn05733: cysteine synthase (Thiosulfate) | H2S2O3 + O-Acetyl-L-serine + trdrd => Acetate + Sulfite + L-Cysteine + trdox | cytosol | 4.2.99.8, 2.5.1.47, 2.5.1.49 | - | -
rxn05763: Dinucleotide nucleotidohydrolase | H2O + Dinucleotide => 2 Mononucleotide | cytosol | 3.6.1.9 | - | -
rxn05824: Acyl-CoA hydrolase | H2O + Acyl-CoA => CoA + Carboxylic acid + H+ | cytosol | 3.1.2.18, 3.1.2.19, 3.1.2.20 | - | -
rxn05853: Aldehyde:NAD+ oxidoreductase | H2O + NAD + RCHO => NADH + Carboxylic acid + 2 H+ | cytosol | 1.2.1.3 | - | -
rxn05856: 3-Acylpyruvate acylhydrolase | H2O + 3-Acylpyruvate => Pyruvate + Carboxylic acid + H+ | cytosol | 3.7.1.5 | - | -
rxn05872: Secondary_alcohol:NAD+ oxidoreductase | NADH + H+ + Ketone => NAD + Secondary alcohol | cytosol | 1.1.1.1 | - | -
rxn05874: Orthophosphoric-monoester phosphohydrolase (alkaline optimum) | H2O + Phosphate monoester => Phosphate + Alcohol + H+ | cytosol | 3.1.3.1, 3.1.3.2 | - | -
rxn05927: Dethiobiotin:sulfur sulfurtransferase | 2 S-Adenosyl-L-methionine + S + Dethiobiotin => 2 L-Methionine + BIOT + 2 5'-Deoxyadenosine | cytosol | 2.8.1.6 | - | -
rxn06768: Formate acetyltransferase-glycine | S-Adenosyl-L-methionine + Dihydroflavodoxin + [Formate C-acetyltransferase]-glycine <=> L-Methionine + 5'-Deoxyadenosine + Flavodoxin semiquinone + [Formate C-acetyltransferase]-glycin-2-yl radical | cytosol | 1.97.1.4 | - | -
rxn05934: L-Histidinal:NAD+ oxidoreductase | 2 NADH + H+ + L-Histidine => H2O + 2 NAD + L-Histidinal | cytosol | 1.1.1.23 | - | -
rxn05962: 2-Lysophosphatidylcholine acylhydrolase | 2 H2O + Lecithin => 2 Carboxylic acid + 2 H+ + Glycerophosphocholine | cytosol | 3.1.1.5 | - | -
rxn05979: (S)-2-Hydroxy-acid:oxygen 2-oxidoreductase | O2 + (S)-2-Hydroxyacid => H2O2 + 2-Oxo acid | cytosol | 1.1.3.15 | - | -
rxn05778 | NADH + NH3 + 2-Oxo acid => H2O + NAD + alpha-Amino acid | cytosol | 1.4.1.1, 1.4.1.2, 1.4.1.3, 1.4.1.4, 1.4.1.5, 1.4.1.7, 1.4.1.8, 1.4.1.9, 1.4.1.10, 1.4.1.12, 1.4.1.15, 1.4.1.19, 1.4.1.20 | - | -
rxn05779 | NADPH + NH3 + 2-Oxo acid => H2O + NADP + alpha-Amino acid | cytosol | 1.4.1.1, 1.4.1.2, 1.4.1.3, 1.4.1.4, 1.4.1.5, 1.4.1.7, 1.4.1.8, 1.4.1.9, 1.4.1.10, 1.4.1.12, 1.4.1.15, 1.4.1.19, 1.4.1.20 | - | -
rxn05990: triacylglycerol acylhydrolase | H2O + Triglyceride => Carboxylic acid + H+ + 1,2-Diacyl-sn-glycerol | cytosol | 3.1.1.3, 3.1.1.34, 3.1.1.79 | - | -
rxn06218: 1,2-Diacyl-sn-glycerol acylhydrolase | H2O + 1,2-Diacyl-sn-glycerol => Carboxylic acid + H+ + 2-Glyceride | cytosol | 3.1.1.3 | - | -
rxn05994: acyl-[acyl-carrier-protein]:NAD+ oxidoreductase | NADH + H+ + trans-2,3-Dehydroacyl-[acyl-carrier protein] => NAD + Acyl-[acyl-carrier protein] | cytosol | 1.3.1.9 | - | -
rxn06108: NADH:ubiquinone oxidoreductase | NADH + H+ + Q => NAD + QH2 | cytosol | 1.6.5.3 | - | -
rxn06244: UDPgalactose:beta-D-galactosyl-1,4-N-acetyl-D-glucosaminide | UDP-galactose + beta-D-Galactosyl-1,4-N-acetyl-D-glucosaminyl-R <=> UDP + alpha-D-Galactosyl-1,3-beta-D-galactosyl-1,4-N-acetyl-D- glucosaminyl-R | cytosol | 2.4.1.87 | - | -
rxn06285 | S-Adenosyl-L-methionine + DNA adenine => S-Adenosyl-homocysteine + H+ + DNA 6-methylaminopurine | cytosol | 2.1.1.72 | - | -
rxn06298: tRNA-uridine uracilmutase | tRNA uridine => tRNA pseudouridine | cytosol | 5.4.99.12 | - | -
rxn06328: alpha-L-fucoside fucohydrolase | H2O + alpha-L-Fucoside => Alcohol + L-Fucose | cytosol | 3.2.1.51 | - | -
rxn06347: (3R)-3-Hydroxyacyl-CoA hydro-lyase | (R)-3-Hydroxyacyl-CoA <=> H2O + cis-2,3-Dehydroacyl-CoA | cytosol | 4.2.1.17 | - | -
rxn06373: S-Adenosyl-L-methionine:unsaturated-phospholipid methyltransferase | S-Adenosyl-L-methionine + Phospholipid olefinic fatty acid => S-Adenosyl-homocysteine + H+ + Phospholipid cyclopropane fatty acid | cytosol | 2.1.1.79 | - | -
rxn06381: ADP-D-ribosyl-[dinitrogen reductase] ADPribosylhydrolase | H2O + ADP-D-ribosyl-[dinitrogen reductase] <=> ADP-D-ribose + [Dinitrogen reductase] | cytosol | 3.2.2.24 | - | -
rxn06390: ATP:[L-glutamate:ammonia ligase (ADP-forming)] adenylyltransferase | ATP + [L-Glutamate:ammonia ligase (ADP-forming)] => PPi + Adenylyl-[L-glutamate:ammonia ligase (ADP-forming)] | cytosol | 2.7.7.42 | - | -
rxn06394 | H2O + GM3 => Neu5Ac + LacCer | cytosol | 3.2.1.18 | - | -
rxn06418: Hydrogen selenide:NADP+ oxidoreductase | 3 NADP + 9 H+ + Selenite => 3 H2O + 3 NADPH + Selenide | cytosol | 1.8.1.2 | - | -
rxn06459: 5,10-Methylenetetrahydrofolate:tRNA-UpsiC | 5-10-Methylenetetrahydrofolate + FADH2 + tRNA UpsiC => FAD + Tetrahydrofolate + tRNA TpsiC | cytosol | 2.1.1.74 | - | -
rxn06485: tRNA-guanine:queuine tRNA-ribosyltransferase | Base Q + tRNA guanine => H+ + Guanine + tRNA queuine | cytosol | 2.4.2.29 | - | -
rxn06489: Monoamide of a dicarboxylic acid amidohydrolase | H2O + Monoamide of a dicarboxylic acid => NH3 + Dicarboxylate | cytosol | 3.5.1.3 | - | -
rxn06581: GDP-L-fucose:beta-D-galactosyl-R 2-fucosyltransferase | GDP-L-fucose + beta-D-Galactosyl-R <=> GDP + alpha-L-Fucosyl-1,2-beta-D-galactosyl-R | cytosol | 2.4.1.69 | - | -
rxn06584: S-(2-Hydroxyacyl)glutathione hydrolase | H2O + S-(2-Hydroxyacyl)glutathione => GSH + 2-Hydroxy carboxylate | cytosol | 3.1.2.6 | - | -
rxn06608: (5-Glutamyl)-peptide:amino-acid 5-glutamyltransferase | H+ + Amino acid + (5-L-Glutamyl)-peptide <=> Peptide + 5-L-Glutamyl amino acid | cytosol | 2.3.2.2 | - | -
rxn06817: (5-Glutamyl)-peptide:amino-acid 5-glutamyltransferase | H+ + Se-Methylselenocysteine + (5-L-Glutamyl)-peptide <=> 5-L-Glutamyl-Se-methylselenocysteine + Peptide | cytosol | 2.3.2.2 | - | -
rxn06624: Aminoacyl-tRNA aminoacylhydrolase | H2O + N-Substituted aminoacyl-tRNA => H+ + tRNA + N-Substituted amino acid | cytosol | 3.1.1.29 | - | -
rxn06641: 2'-Deoxyribonucleoside diphosphate:oxidized-thioredoxin | trdrd + Ribonucleoside diphosphate => H2O + 2'-Deoxyribonucleoside diphosphate + trdox | cytosol | 1.17.4.1 | - | -
rxn06648: 2'-Deoxyribonucleoside triphosphate:oxydized-thioredoxin | Ribonucleoside triphosphate + trdrd => H2O + 2'-Deoxyribonucleoside triphosphate + trdox | cytosol | 1.17.4.2 | - | -
rxn06672: biotin-carboxyl-carrier-protein:carbon-dioxide ligase (ADP-forming) | ATP + H2CO3 + Holo-[carboxylase] <=> ADP + Phosphate + H+ + Carboxybiotin-carboxyl-carrier protein | cytosol | 6.3.4.14 | - | -
rxn06701: Digalactosyl-diacylglycerol galactohydrolase | H2O + DGDG => Galactose + MGDG | cytosol | 3.2.1.22 | - | -
rxn06717: Phosphatidylcholine:retinol-(cellular-retinol-binding-protein) | Lecithin + Retinol-(cellular-retinol-binding-protein) <=> 3-Lysolecithin + Retinyl-ester-(cellular-retinol-binding-protein) | cytosol | 2.3.1.135 | - | -
rxn01982: 2-Acyl-sn-glycero-3-phosphocholine acylhydrolase | H2O + 3-Lysolecithin => Carboxylic acid + H+ + Glycerophosphocholine | cytosol | 3.1.1.5 | - | -
rxn06760 | H2O + GD1a => Neu5Ac + GM1 | cytosol | 3.2.1.18 | - | -
rxn06751: D-Galactosyl-N-acetyl-D-galactosaminyl-(N-acetylneuraminyl)-D- | H2O + GM1 => Galactose + GM2 | cytosol | 3.2.1.23 | - | -
rxn06752 | H2O + GM2 => Neu5Ac + GA2 | cytosol | 3.2.1.18 | - | -
rxn06823: Cyanoglycoside glucohydrolase | H2O + Cyanoglycoside => D-Glucose + Cyanohydrin | cytosol | 3.2.1.21 | - | -
rxn06889 | cis-3-Chloro-2-propene-1-ol => 2 H+ + cis-3-Chloroallyl aldehyde | cytosol | 1.1.1.1 | - | -
rxn06947: Formyl-L-methionyl peptide amidohydrolase | H2O + Formyl-L-methionyl peptide <=> Formate + H+ + Methionyl peptide | cytosol | 3.5.1.88 | - | -
rxn06968: N-carbamoyl-L-amino acid amidohydrolase | H2O + H+ + N-Carbamoyl-L-amino acid <=> CO2 + NH3 + L-Amino acid | cytosol | 3.5.1.87 | - | -
rxn07056 | H2O + Amide => NH3 + Carboxylic acid | cytosol | 3.5.1.1, 3.5.1.2, 3.5.1.3, 3.5.1.4, 3.5.1.5, 3.5.1.6, 3.5.1.12, 3.5.1.19, 3.5.1.20, 3.5.1.29, 3.5.1.30, 3.5.1.35, 3.5.1.38, 3.5.1.42, 3.5.1.43, 3.5.1.44 | - | -
rxn07059 | NH3 + Amide => H2O + H+ + Amidines | cytosol | 3.5.3.5, 3.5.3.6, 3.5.3.9, 3.5.3.12, 3.5.3.13 | - | -
rxn07251: NADH:quinone oxidoreductase | NADH + H+ + Chinone => NAD + Quinol | cytosol | 1.6.5.2 | - | -
rxn07987: 3-oxoacyl-[acyl-carrier-protein] reductase (n-C12:1) | NADPH + H+ + 3-oxo-cis-dodec-5-enoyl-[acyl-carrier protein] => NADP + (R)-3-hydroxy-cis-dodec-5-enoyl-[acyl-carrier protein] | cytosol | 1.1.1.100 | - | -
rxn07989: 3-oxoacyl-[acyl-carrier-protein] reductase (n-C14:1) | NADPH + H+ + 3-oxo-cis-myristol-7-eoyl-[acyl-carrier protein] => NADP + (R)-3-hydroxy-cis-myristol-7-eoyl-[acyl-carrier protein] | cytosol | 1.1.1.100 | - | -
rxn07991: 3-oxoacyl-[acyl-carrier-protein] reductase (n-C16:1) | NADPH + H+ + 3-oxo-cis-palm-9-eoyl-[acyl-carrier protein] => NADP + (R)-3-hydroxy-cis-palm-9-eoyl-[acyl-carrier protein] | cytosol | 1.1.1.100 | - | -